One subsystem of KBase model GCF_000024405.1, a genome-scale metabolic model of Sebaldella termitidis ATCC 33386: 49 reactions and 46 genes.
The model file names no subsystems; reactions are grouped by the subsystem or pathway that their identifiers have in BiGG, VMH, KEGG or MetaCyc, so a group may be only a fragment of its pathway.

- ATP + CMP + H+ <-> ADP + CDP in the cytosol. ATP:CMP phosphotransferase (EC 2.7.4.14, 2.7.4.25), encoded by STERM_RS13215.
- CDP + trdrd -> H2O + dCDP + trdox in the cytosol. 2'-Deoxycytidine diphosphate:oxidized-thioredoxin 2'-oxidoreductase (EC 1.17.4.1), encoded by STERM_RS13590 and STERM_RS13585 and STERM_RS13595.
- ATP + dCDP <-> ADP + dCTP in the cytosol. ATP:dCDP phosphotransferase (EC 2.7.4.6), encoded by STERM_RS05835.
- ATP + H+ + dCMP <-> ADP + dCDP in the cytosol. ATP:dCMP phosphotransferase (EC 2.7.4.14, 2.7.4.25), encoded by STERM_RS13215.
- ATP + CDP <-> ADP + CTP in the cytosol. ATP:CDP phosphotransferase (EC 2.7.4.6), encoded by STERM_RS05835.
- CTP + trdrd -> H2O + dCTP + trdox in the cytosol. 2'-Deoxyuridine 5'-triphosphate:oxydized-thioredoxin 2'-oxidoreductase (EC 1.17.4.2), encoded by STERM_RS17735.
- ATP + NH3 + UTP <-> ADP + Phosphate + CTP + 2 H+ in the cytosol. UTP:ammonia ligase(ADP-forming) (EC 6.3.4.2), encoded by STERM_RS10010.
- H2O + dCMP -> Phosphate + Deoxycytidine in the cytosol. 2'-Deoxycytidine 5'-monophosphate phosphohydrolase (EC 3.1.3.-, 3.1.3.5), encoded by STERM_RS01605 and STERM_RS19995 and STERM_RS08820 and STERM_RS01740 and STERM_RS01745.
- H2O + H+ + Deoxycytidine -> NH3 + Deoxyuridine in the cytosol. Deoxycytidine aminohydrolase (EC 3.5.4.14, 3.5.4.5), encoded by STERM_RS08830.
- ATP + Deoxyuridine <-> ADP + H+ + dUMP in the cytosol. ATP:deoxyuridine 5'-phosphotransferase (EC 2.7.1.21), encoded by STERM_RS15095.
- H2O + H+ + dCMP <-> NH3 + dUMP in the cytosol. dCMP aminohydrolase (EC 3.5.4.12), encoded by STERM_RS12210.
- H2O + dUMP -> Phosphate + Deoxyuridine in the cytosol. 2'-Deoxyuridine 5'-monophosphate phosphohydrolase (EC 3.1.3.5), encoded by (STERM_RS01605 and STERM_RS19995 and STERM_RS08820 and STERM_RS01740 and STERM_RS01745) or STERM_RS13225.
- Phosphate + Deoxyuridine <-> Uracil + deoxyribose-1-phosphate in the cytosol. deoxyuridine:orthophosphate 2-deoxy-D-ribosyltransferase (EC 2.4.2.1, 2.4.2.23, 2.4.2.3), encoded by (STERM_RS10625 and STERM_RS08775 and STERM_RS08825) or STERM_RS08805.
- Uracil + ribose-5-phosphate -> H2O + Pseudouridine 5'-phosphate in the cytosol. uracil hydro-lyase (adding D-ribose 5-phosphate;pseudouridine-5'-phosphate-forming) (EC 3.2.-.-, 4.2.1.70), encoded by (STERM_RS15070 and STERM_RS18980 and STERM_RS11410) or (STERM_RS13410 and STERM_RS01470 and STERM_RS11670 and STERM_RS15050 and STERM_RS05765).
- Uracil + PRPP -> PPi + H+ + UMP in the cytosol. UMP:diphosphate phospho-alpha-D-ribosyltransferase (EC 2.4.2.9), encoded by STERM_RS03020.
- H2O + UMP -> Phosphate + Uridine in the cytosol. Uridine 5'-monophosphate phosphohydrolase (EC 3.1.3.5), encoded by STERM_RS01605 and STERM_RS19995 and STERM_RS08820 and STERM_RS01740 and STERM_RS01745.
- Phosphate + Uridine <-> Uracil + Ribose 1-phosphate in the cytosol. Uridine:phosphate alpha-D-ribosyltransferase (EC 2.4.2.2, 2.4.2.3), encoded by STERM_RS08805 or (STERM_RS02670 and STERM_RS03705).
- Phosphate + Cytidine <-> Cytosine + Ribose 1-phosphate in the cytosol. Cytidine:orthophosphate alpha-D-ribosyltransferase (EC 2.4.2.2), encoded by STERM_RS08805.
- H2O + H+ + Cytosine -> NH3 + Uracil in the cytosol. Cytosine aminohydrolase (EC 3.5.4.1), encoded by STERM_RS03880 and STERM_RS04660.
- GTP + Uridine <-> GDP + H+ + UMP in the cytosol. GTP:uridine 5'-phosphotransferase (EC 2.7.1.48), encoded by STERM_RS17600.
- ATP + Uridine <-> ADP + H+ + UMP in the cytosol. ATP:uridine 5'-phosphotransferase (EC 2.7.1.48), encoded by STERM_RS17600.
- ITP + Uridine <-> H+ + IDP + UMP in the cytosol. ITP:uridine 5'-phosphotransferase (EC 2.7.1.48), encoded by STERM_RS17600.
- ITP + Cytidine <-> CMP + H+ + IDP in the cytosol. ITP:cytidine 5'-phosphotransferase (EC 2.7.1.48), encoded by STERM_RS13215.
- H2O + H+ + Cytidine <-> NH3 + Uridine in the cytosol. Cytidine aminohydrolase (EC 3.5.4.5), encoded by STERM_RS08830.
- 5-10-Methylenetetrahydrofolate + dUMP -> dTMP + Dihydrofolate in the cytosol. 5,10-Methylenetetrahydrofolate:dUMP C-methyltransferase (EC 2.1.1.45), encoded by STERM_RS07905.
- H2O + dTMP -> Phosphate + Thymidine in the cytosol. Thymidylate 5'-phosphohydrolase (EC 3.1.3.35, 3.1.3.5), encoded by STERM_RS01605 and STERM_RS19995 and STERM_RS08820 and STERM_RS01740 and STERM_RS01745.
- ATP + Thymidine <-> ADP + H+ + dTMP in the cytosol. ATP:thymidine 5'-phosphotransferase (EC 2.7.1.21), encoded by STERM_RS15095.
- ATP + H+ + dTMP <-> ADP + dTDP in the cytosol. ATP:dTMP phosphotransferase (EC 2.7.4.12, 2.7.4.13, 2.7.4.9), encoded by STERM_RS00120.
- ATP + dTDP <-> ADP + TTP in the cytosol. ATP:dTDP phosphotransferase (EC 2.7.4.6), encoded by STERM_RS05835.
- H2O + S-Dihydroorotate <-> H+ + N-Carbamoyl-L-aspartate in the cytosol. (S)-Dihydroorotate amidohydrolase (EC 3.5.2.3), encoded by STERM_RS13080.
- H2O + 2',3'-Cyclic CMP -> H+ + 3'-CMP in the cytosol. 2',3'-Cyclic CMP 3'-nucleotidohydrolase (EC 3.1.4.16), encoded by STERM_RS01750 and STERM_RS01745 and STERM_RS08820.
- H2O + CMP -> Phosphate + Cytidine in the cytosol. Cytidine-5'-monophosphate phosphohydrolase (EC 3.1.3.5, 3.1.3.91), encoded by STERM_RS01605 and STERM_RS19995 and STERM_RS08820 and STERM_RS01740 and STERM_RS01745.
- GTP + Cytidine <-> GDP + CMP + H+ in the cytosol. GTP:cytidine 5'-phosphotransferase (EC 2.7.1.-, 2.7.1.48), encoded by STERM_RS17600.
- ATP + Cytidine <-> ADP + CMP + H+ in the cytosol. ATP:cytidine 5'-phosphotransferase (EC 2.7.1.-, 2.7.1.213, 2.7.1.48), encoded by STERM_RS17600.
- UTP + Cytidine <-> UDP + CMP + H+ in the cytosol. UTP:cytidine 5'-phosphotransferase (EC 2.7.1.48), encoded by STERM_RS17600.
- H2O + 2',3'-Cyclic UMP -> H+ + 3'-UMP in the cytosol. 2',3'-Cyclic UMP 3'-nucleotidohydrolase (EC 3.1.4.16), encoded by STERM_RS01750 and STERM_RS01745 and STERM_RS08820.
- H2O + H+ + 5-Methylcytosine -> NH3 + Thymine in the cytosol. 5-Methylcytosine aminohydrolase (EC 3.5.4.1), encoded by STERM_RS03880 and STERM_RS04660.
- H2O + UppppU -> UTP + H+ + UMP in the cytosol. P1,P4-bis(5'-uridyl)-tetraphosphate uridylohydrolase (EC 3.6.1.17), encoded by STERM_RS10870.
- H2O + ATP + L-Glutamine + UTP -> ADP + Phosphate + L-Glutamate + CTP + 2 H+ in the cytosol. UTP:L-glutamine amido-ligase (ADP-forming) (EC 6.3.4.2), encoded by STERM_RS10010.
- UTP + trdrd -> H2O + dUTP + trdox in the cytosol. 2'-Deoxyuridine 5'-triphosphate:oxydized-thioredoxin 2'-oxidoreductase (EC 1.17.4.2), encoded by STERM_RS17735.
- ATP + dUDP <-> ADP + dUTP in the cytosol. ATP:dUDP phosphotransferase (EC 2.7.4.6), encoded by STERM_RS05835.
- H2O + dUTP -> PPi + 2 H+ + dUMP in the cytosol. dUTP nucleotidohydrolase (EC 3.6.1.19, 3.6.1.23), encoded by STERM_RS13420.
- ATP + UDP <-> ADP + UTP in the cytosol. ATP:UDP phosphotransferase (EC 2.7.4.6), encoded by STERM_RS05835.
- H2O + 2 ATP + L-Glutamine + H2CO3 -> 2 ADP + Phosphate + L-Glutamate + 2 H+ + Carbamoylphosphate in the cytosol. hydrogen-carbonate:L-glutamine amido-ligase (ADP-forming, carbamate-phosphorylating) (EC 6.3.5.5), encoded by STERM_RS13115 and STERM_RS13110.
- L-Aspartate + Carbamoylphosphate -> Phosphate + H+ + N-Carbamoyl-L-aspartate in the cytosol. Carbamoyl-phosphate:L-aspartate carbamoyltransferase (EC 2.1.3.2), encoded by STERM_RS13105 or STERM_RS13100.
- UDP + trdrd -> H2O + dUDP + trdox in the cytosol. 2'-Deoxyuridine 5'-diphosphate:oxidized-thioredoxin 2'-oxidoreductase (EC 1.17.4.1), encoded by STERM_RS13590 and STERM_RS13585 and STERM_RS13595.
- NAD + S-Dihydroorotate -> NADH + H+ + Orotate in the cytosol. (S)-dihydroorotate:NAD+ oxidoreductase (EC 1.3.1.14, 1.3.3.2), no gene assigned.
- PRPP + Orotate -> PPi + H+ + Orotidylic acid in the cytosol. Orotidine-5'-phosphate:diphosphate phospho-alpha-D-ribosyl-transferase (EC 2.4.2.10), encoded by STERM_RS13075.
- H+ + Orotidylic acid -> CO2 + UMP in the cytosol. orotidine-5'-phosphate carboxy-lyase (UMP-forming) (EC 4.1.1.23), encoded by STERM_RS13085.

Genes: STERM_RS13215, STERM_RS05835, STERM_RS01605, STERM_RS19995, STERM_RS08820, STERM_RS01740, STERM_RS01745, STERM_RS17735, STERM_RS13085, STERM_RS03880, STERM_RS04660, STERM_RS12210, STERM_RS13075, STERM_RS13080, STERM_RS17600, STERM_RS01750, STERM_RS15095, STERM_RS15070, STERM_RS18980, STERM_RS11410, STERM_RS13410, STERM_RS01470, STERM_RS11670, STERM_RS15050, STERM_RS05765, STERM_RS03020, STERM_RS10010, STERM_RS13105, STERM_RS13100, STERM_RS10870, STERM_RS13115, STERM_RS13110, STERM_RS08805, STERM_RS02670, STERM_RS03705, STERM_RS08830, STERM_RS13590, STERM_RS13585, STERM_RS13595, STERM_RS13225, STERM_RS10625, STERM_RS08775, STERM_RS08825, STERM_RS13420, STERM_RS00120, STERM_RS07905

Subsystem: Pyrimidine metabolism